Fusobacterium nucleatum subsp. nucleatum ATCC 25586 SEED model (ModelSEED/ProjectNotebooks), a genome-scale metabolic model of Fusobacterium nucleatum subsp. nucleatum ATCC 25586: subsystems with one or two reactions

Fermentations: Mixed acid
1. ATP:acetate phosphotransferase (rxn00225), EC 2.7.2.1
   ATP + Acetate + H+ ⇌ ADP + Acetylphosphate  (cytosol)
   Genes: peg.1747

Threonine degradation
1. L-Threonine acetaldehyde-lyase (rxn00541), EC 4.1.2.5
   L-Threonine ⇌ Glycine + Acetaldehyde  (cytosol)
   Genes: peg.1386

Teichoic and lipoteichoic acids biosynthesis
1. Undecaprenyl-diphosphate phosphohydrolase (rxn03901), EC 3.6.1.27
   H2O + Bactoprenyl diphosphate → Phosphate + H+ + Undecaprenylphosphate  (cytosol)
   Genes: peg.197

Pyruvate Alanine Serine Interconversions
1. L-serine ammonia-lyase (rxn00165), EC 4.3.1.17
   L-Serine → NH3 + Pyruvate  (cytosol)
   Genes: peg.1682
2. D-serine ammonia-lyase (rxn00166), EC 4.3.1.18
   D-Serine → NH3 + Pyruvate  (cytosol)
   Genes: peg.1129

Dihydroxyacetone kinases
1. Phosphoenolpyruvate:glycerone phosphotransferase (rxn00745), EC 2.7.1.121
   Phosphoenolpyruvate + Glycerone ⇌ Pyruvate + Glycerone-phosphate  (cytosol)
   Genes: peg.319 and peg.320 and peg.321

Methicillin resistance in Staphylococci
1. UDP-N-acetylmuramoyl-L-alanyl-D-glutamate:meso-2,6- (rxn02011), EC 6.3.2.13
   ATP + meso-2,6-Diaminopimelate + UDP-N-acetylmuramoyl-L-alanyl-D-glutamate → ADP + Phosphate + H+ + UDP-N-acetylmuramoyl-L-alanyl-D-gamma-glutamyl-meso-2-6-diaminopimelate  (cytosol)
   Genes: peg.1801

Deoxyribose and Deoxynucleoside Catabolism
1. Deoxyadenosine:orthophosphate ribosyltransferase (rxn01859), EC 2.4.2.1
   Phosphate + H+ + Deoxyadenosine ⇌ Adenine + deoxyribose-1-phosphate  (cytosol)
   Genes: peg.1014
2. Deoxyguanosine:orthophosphate ribosyltransferase (rxn01446), EC 2.4.2.1
   Phosphate + H+ + Deoxyguanosine ⇌ Guanine + deoxyribose-1-phosphate  (cytosol)
   Genes: peg.1014

Histidine Biosynthesis
1. L-Histidinol-phosphate phosphohydrolase (rxn02160), EC 3.1.3.15
   H2O + L-histidinol-phosphate → Phosphate + H+ + L-Histidinol  (cytosol)
   Genes: peg.1011

D-ribose utilization
1. D-Ribose-5-phosphate ketol-isomerase (rxn00777), EC 5.3.1.6
   ribose-5-phosphate ⇌ D-Ribulose5-phosphate  (cytosol)
   Genes: peg.353

Carotenoids
1. Dimethylallyl-diphosphate:isopentenyl-diphosphate (rxn01213), EC 2.5.1.1
   Isopentenyldiphosphate + DMAPP → PPi + Geranyldiphosphate  (cytosol)
   Genes: peg.1903
2. Geranyl-diphosphate:isopentenyl-diphosphate geranyltrans-transferase (rxn01466), EC 2.5.1.1
   Isopentenyldiphosphate + Geranyldiphosphate → PPi + Farnesyldiphosphate  (cytosol)
   Genes: peg.1903

Fermentations: Lactate
1. (R)-Lactate:NAD+ oxidoreductase (rxn00500), EC 1.1.1.28
   NAD + D-Lactate ⇌ NADH + Pyruvate + H+  (cytosol)
   Genes: peg.1087
2. (S)-Lactate:NAD+ oxidoreductase (rxn00499), EC 1.1.1.27
   NAD + L-Lactate ⇌ NADH + Pyruvate + H+  (cytosol)
   Genes: peg.1745

CMP-N-acetylneuraminate Biosynthesis
1. ATP:N-acyl-D-mannosamine 6-phosphotransferase (rxn01951), EC 2.7.1.60
   ATP + N-Acetyl-D-mannosamine ⇌ ADP + N-Acetylmannosamine 6-phosphate  (cytosol)
   Genes: peg.2047

D-Tagatose and Galactitol Utilization
1. ATP:D-tagatose-6-phosphate 1-phosphotransferase (rxn02314), EC 2.7.1.11
   ATP + D-Tagatose 6-phosphate ⇌ ADP + D-Tagatose 1,6-biphosphate  (cytosol)
   Genes: (peg.2013) or (peg.993)

Nudix proteins (nucleoside triphosphate hydrolases)
1. dUTP nucleotidohydrolase (rxn01519), EC 3.6.1.19
   H2O + dUTP → PPi + dUMP  (cytosol)
   Genes: peg.1604

Fructose utilization
1. ATP:D-fructose-1-phosphate 6-phosphotransferase (rxn01492), EC 2.7.1.56
   ATP + D-fructose-1-phosphate ⇌ ADP + D-fructose-1,6-bisphosphate  (cytosol)
   Genes: peg.2013

Threonine anaerobic catabolism gene cluster
1. ATP:acetate phosphotransferase (rxn00985), EC 2.7.2.1
   ATP + H+ + Propionate ⇌ ADP + Propionyl phosphate  (cytosol)
   Genes: peg.1747
2. Acetyl-CoA:formate C-acetyltransferase (rxn04794), EC 2.3.1.54
   CoA + 2-Oxobutyrate ⇌ Formate + Propionyl-CoA  (cytosol)
   Genes: peg.848

Lactose and Galactose Uptake and Utilization
1. ATP:D-galactose 1-phosphotransferase (rxn00808), EC 2.7.1.6
   ATP + Galactose ⇌ ADP + D-Galactose 1-phosphate  (cytosol)
   Genes: peg.571
2. UTP:alpha-D-hexose-1-phosphate uridylyltransferase (rxn00355), EC 2.7.7.10
   UTP + D-Galactose 1-phosphate ⇌ PPi + UDP-galactose  (cytosol)
   Genes: peg.572

N-linked Glycosylation in Bacteria
1. UDPglucose 4-epimerase (rxn00214), EC 5.1.3.2
   UDP-glucose ⇌ UDP-galactose  (cytosol)
   Genes: (peg.189) or (peg.573) or (peg.961)

One-carbon metabolism by tetrahydropterines
1. 5-Formiminotetrahydrofolate ammonia-lyase (cyclizing) (rxn01654), EC 4.3.1.4
   2 H+ + 5-Formiminotetrahydrofolate ⇌ NH3 + 5-10-Methenyltetrahydrofolate  (cytosol)
   Genes: (peg.1315) or (peg.1978)
2. 5-Formyltetrahydrofolate cyclo-ligase (ADP-forming) (rxn01653), EC 6.3.3.2
   ATP + 5-Formyltetrahydrofolate → ADP + Phosphate + 5-10-Methenyltetrahydrofolate  (cytosol)
   Genes: peg.1478

TCA Cycle
1. Citrate oxaloacetate-lyase ((pro-3S)-CH2COO- -->acetate) (rxn00265), EC 4.1.3.6
   Citrate ⇌ Acetate + Oxaloacetate  (cytosol)
   Genes: peg.1955 and peg.1956

Branched-Chain Amino Acid Biosynthesis
1. L-threonine ammonia-lyase (rxn00737), EC 4.3.1.19
   L-Threonine → NH3 + 2-Oxobutyrate  (cytosol)
   Genes: peg.1984

Lysine Biosynthesis DAP Pathway
1. N6-Acetyl-LL-2,6-diaminoheptanedioate amidohydrolase (rxn01972), EC 3.5.1.47
   H2O + N-acetyl-LL-2,6-diaminopimelate ⇌ Acetate + LL-2,6-Diaminopimelate  (cytosol)
   Genes: peg.1279

Menaquinone and Phylloquinone Biosynthesis
1. rxn04673, EC 2.5.1.-
   1-4-Dihydroxy-2-naphthoate + Phytyl diphosphate → CO2 + PPi + H+ + Demethylphylloquinone  (cytosol)
   Genes: peg.48
2. rxn04674, EC 2.1.1.-
   S-Adenosyl-L-methionine + Demethylphylloquinone → S-Adenosyl-homocysteine + H+ + Vitamin K1  (cytosol)
   Genes: peg.49

Methionine Salvage
1. ATP:S5-methyl-5-thio-D-ribose 1-phosphotransferase (rxn02894), EC 2.7.1.100
   ATP + 5-Methylthio-D-ribose ⇌ ADP + methylthioribose-1-phosphate  (cytosol)
   Genes: peg.1985
2. 5-Methylthio-5-deoxy-D-ribose-1-phosphate ketol-isomerase (rxn03057), EC 5.3.1.23
   methylthioribose-1-phosphate ⇌ methylthioribulose-1-phosphate  (cytosol)
   Genes: peg.1986

Ubiquinone Biosynthesis
1. rxn03397, EC 2.1.1.-
   S-Adenosyl-L-methionine + 2-Octaprenyl-6-methoxy-1,4-benzoquinone → S-Adenosyl-homocysteine + H+ + 2-Octaprenyl-3-methyl-6-methoxy-1,4-benzoquinone  (cytosol)
   Genes: peg.49

Mannose Metabolism
1. D-Mannose 6-phosphate 1,6-phosphomutase (rxn01329), EC 5.4.2.8
   D-mannose-6-phosphate ⇌ D-Mannose1-phosphate  (cytosol)
   Genes: peg.1135

Aromatic amino acid degradation
1. L-Tryotophan indole-lyase (deaminating) (rxn00473), EC 4.1.99.1
   H2O + L-Tryptophan → NH3 + Pyruvate + indol  (cytosol)
   Genes: (peg.422) or (peg.458)

Chitin and N-acetylglucosamine utilization
1. N-Acetyl-D-glucosamine-6-phosphate amidohydrolase (rxn01484), EC 3.5.1.25
   H2O + N-Acetyl-D-glucosamine 6-phosphate ⇌ Acetate + D-Glucosamine phosphate  (cytosol)
   Genes: peg.1709

Hexitol degradation
1. ATP:D-fructose-6-phosphate 1-phosphotransferase (rxn00545), EC 2.7.1.11
   ATP + D-fructose-6-phosphate ⇌ ADP + D-fructose-1,6-bisphosphate  (cytosol)
   Genes: peg.993

Calvin-Benson cycle
1. Sedoheptulose 1,7-bisphosphate D-glyceraldehyde-3-phosphate-lyase (rxn01334), EC 4.1.2.13
   Sedoheptulose 1,7-bisphosphate ⇌ Glycerone-phosphate + D-Erythrose4-phosphate  (cytosol)
   Genes: peg.908

Propanediol utilization
1. acetyl-CoA:phosphate acetyltransferase (rxn00670), EC 2.3.1.8
   Phosphate + H+ + Propionyl-CoA ⇌ CoA + Propionyl phosphate  (cytosol)
   Genes: peg.1748

Ethanolamine utilization
1. Ethanolamine ammonia-lyase (rxn00539), EC 4.3.1.7
   Aminoethanol → NH3 + Acetaldehyde  (cytosol)
   Genes: peg.672 and peg.673

Pyruvate:ferredoxin oxidoreductase
1. rxn05938, EC 1.2.7.1
   CO2 + Acetyl-CoA + H+ + Reducedferredoxin ⇌ CoA + Pyruvate + Oxidizedferredoxin  (cytosol)
   Genes: (peg.1746) or (peg.1994)

tRNA processing
1. Uracil hydro-lyase (adding D-ribose 5-phosphate) (rxn00776), EC 4.2.1.70
   Uracil + ribose-5-phosphate ⇌ H2O + Pseudouridine 5'-phosphate  (cytosol)
   Genes: (peg.1211 and peg.95) or (peg.1293 and peg.1602 and peg.1948) or (peg.1332 and peg.1602 and peg.1948)

Glu-tRNA(Gln) transamidation
1. L-Glutamate:tRNA(Glu) ligase (AMP-forming) (rxn06937), EC 6.1.1.17
   ATP + L-Glutamate + H+ + tRNA-Glu → PPi + AMP + L-Glutamyl-tRNA-Glu  (cytosol)
   Genes: peg.1916

Chorismate Synthesis
1. Chorismate pyruvatemutase (rxn01256), EC 5.4.99.5
   Chorismate → Prephenate  (cytosol)
   Genes: peg.637 and peg.68

tRNA modification Archaea Henri
1. GTP 7,8-8,9-dihydrolase (rxn00299), EC 3.5.4.16
   H2O + GTP → Formate + H+ + 7,8-Dihydroneopterin 3'-triphosphate  (cytosol)
   Genes: peg.664

Alanine biosynthesis
1. L-Alanine racemase (rxn00283), EC 5.1.1.1
   L-Alanine ⇌ D-Alanine  (cytosol)
   Genes: (peg.1067) or (peg.989)